iEcE24377_1341 (pascalaldo/bigg_models_data): Lipopolysaccharide Biosynthesis   Recycling
Organism: an organism or community that the file does not name
8 reactions and 4 genes.

- UDPglucose + R1 glucosyl inner core oligosaccharide lipid A with laurate -> H+ + UDP + R1 glucosyl glucosyl inner core oligosaccharide lipid A with laurate in the cytosol. glucosyltransferase I LPS R1 core synthesis, encoded by EcE24377A_4126.
- UDPgalactose + R1 glucosyl glucosyl glucosyl inner core oligosaccharide lipid A with laurate -> H+ + R1 galactosyl glucosyl glucosyl glucosyl inner core oligosaccharide lipid A with laurate + UDP in the cytosol. galactosyltransferase I LPS R1 core synthesis, encoded by EcE24377A_4129.
- UDPgalactose + R1 galactosyl glucosyl glucosyl glucosyl inner core oligosaccharide lipid A with laurate -> H+ + UDP + core oligosaccharide lipid A with laurate in the cytosol. galactosyltransferase II LPS R1 core synthesis, encoded by EcE24377A_4127.
- ATP + heptosyl phospho heptosyl heptosyl kdo2 lipidA with laurate -> R1 inner core oligosaccharide lipid A E coli with laurate + ADP + H+ in the cytosol. LPS heptose kinase II LPS core synthesis, encoded by EcE24377A_4128.
- ATP + heptosyl phospho heptosyl heptosyl kdo2 lipidA -> ADP + H+ + R1 inner core oligosaccharide lipid A E coli in the cytosol. LPS heptose kinase II LPS core synthesis, encoded by EcE24377A_4128.
- R1 glucosyl inner core oligosaccharide lipid A + UDPglucose -> H+ + R1 glucosyl glucosyl inner core oligosaccharide lipid A + UDP in the cytosol. glucosyltransferase I LPS R1 core synthesis, encoded by EcE24377A_4126.
- UDPgalactose + R1 glucosyl glucosyl glucosyl inner core oligosaccharide lipid A -> H+ + UDP + R1 galactosyl glucosyl glucosyl glucosyl inner core oligosaccharide lipid A in the cytosol. galactosyltransferase I LPS R1 core synthesis, encoded by EcE24377A_4129.
- R1 galactosyl glucosyl glucosyl glucosyl inner core oligosaccharide lipid A + UDPgalactose -> H+ + UDP + core oligosaccharide lipid A in the cytosol. galactosyltransferase II LPS R1 core synthesis, encoded by EcE24377A_4127.

Genes: EcE24377A_4126, EcE24377A_4127, EcE24377A_4129, EcE24377A_4128